AGORA2 Staphylococcus aureus RF122: Tryptophan metabolism
Organism: Staphylococcus aureus RF122
9 reactions and 14 genes.

1. Acetyl Coenzyme A C-Acetyltransferase, EC 2.3.1.9
   2 Acetyl-CoA <-> Acetoacetyl-CoA + CoA  (cytosol)
   Genes: (SAB_RS02875 or SAB_RS00925 or SAB_RS01630) or (SAB_RS02875 or SAB_RS01630)

2. anthranilate synthase, EC 4.1.3.27
   chorismate + L-glutamine -> anthranilate + L-glutamate + H+ + Pyruvate  (cytosol)
   Genes: 273036.3.547_1.peg or 273036.3.548_2.peg

3. anthranilate phosphoribosyltransferase, EC 2.4.2.18
   anthranilate + 5-Phospho-alpha-D-ribose 1-diphosphate -> Diphosphate + N-(5-Phospho-D-ribosyl)anthranilate  (cytosol)
   Genes: 273036.3.673_5.peg

4. phosphoribosylanthranilate isomerase, EC 5.3.1.24
   N-(5-Phospho-D-ribosyl)anthranilate <-> 1-(2-Carboxyphenylamino)-1-deoxy-D-ribulose 5-phosphate  (cytosol)
   Genes: 273036.3.550_6.peg

5. indole-3-glycerol-phosphate synthase, EC 4.1.1.48
   1-(2-Carboxyphenylamino)-1-deoxy-D-ribulose 5-phosphate + H+ -> C-(3-Indolyl)-glycerol 3-phosphate + CO2 + H2O  (cytosol)
   Genes: 273036.3.549_9.peg

6. tryptophan synthase (indoleglycerol phosphate), EC 4.2.1.20
   C-(3-Indolyl)-glycerol 3-phosphate + L-serine -> Glyceraldehyde 3-phosphate + H2O + L-tryptophan  (cytosol)
   Genes: 273036.3.551_11.peg or 273036.3.552_10.peg

7. (1S,2R)-1-C-(indol-3-yl)glycerol 3-phosphate, EC 4.2.1.20
   C-(3-Indolyl)-glycerol 3-phosphate <-> Glyceraldehyde 3-phosphate + Indole  (cytosol)
   Genes: SAB_RS06620 and SAB_RS06625

8. tryptophan synthase (indole), EC 4.2.1.122, 4.2.1.20
   Indole + L-serine -> H2O + L-tryptophan  (cytosol)
   Genes: SAB_RS06625 and SAB_RS06620

9. anthranilate synthase 2, EC 4.1.3.27
   chorismate + Ammonium -> anthranilate + H2O + H+ + Pyruvate  (cytosol)
   Genes: SAB_RS06595 and SAB_RS06600